A KEGG organism pathway
Organism: Yersinia pseudotuberculosis IP 32953 (serotype I) (Prokaryotes > Bacteria > Enterobacteria > Yersinia)
Derived from the reference map by orthology, which does not show that the pathway is active here.

[Reaction sequence 1]
1) UDP-N-acetyl-alpha-D-glucosamine => UDP-3-O-(3-hydroxytetradecanoyl)-N-acetylglucosamine. (3R)-3-Hydroxytetradecanoyl-[acyl-carrier protein] + UDP-N-acetyl-alpha-D-glucosamine <=> Acyl-carrier protein + UDP-3-O-(3-hydroxytetradecanoyl)-N-acetylglucosamine (R04567, EC 2.3.1.129). Catalysed by UDP-N-acetylglucosamine acyltransferase: lpxA (YPTB2991).
2) UDP-3-O-(3-hydroxytetradecanoyl)-N-acetylglucosamine => UDP-3-O-(3-hydroxytetradecanoyl)-D-glucosamine. UDP-3-O-(3-hydroxytetradecanoyl)-N-acetylglucosamine + H2O <=> UDP-3-O-(3-hydroxytetradecanoyl)-D-glucosamine + Acetate (R04587, EC 3.5.1.108). Catalysed by UDP-3-O-[3-hydroxymyristoyl] N-acetylglucosamine deacetylase: lpxC (YPTB0694).
3) UDP-3-O-(3-hydroxytetradecanoyl)-D-glucosamine => UDP-2,3-bis(3-hydroxytetradecanoyl)glucosamine. UDP-3-O-(3-hydroxytetradecanoyl)-D-glucosamine + (3R)-3-Hydroxytetradecanoyl-[acyl-carrier protein] <=> UDP-2,3-bis(3-hydroxytetradecanoyl)glucosamine + Acyl-carrier protein (R04550, EC 2.3.1.191). Catalysed by UDP-3-O-[3-hydroxymyristoyl] glucosamine N-acyltransferase: lpxD (YPTB2993).
4) UDP-2,3-bis(3-hydroxytetradecanoyl)glucosamine => Lipid X. UDP-2,3-bis(3-hydroxytetradecanoyl)glucosamine + H2O <=> UMP + Lipid X (R04549, EC 3.6.1.54). Catalysed by UDP-2,3-diacylglucosamine hydrolase: YPTB1033.
5) UDP-2,3-bis(3-hydroxytetradecanoyl)glucosamine + Lipid X => Lipid A disaccharide. UDP-2,3-bis(3-hydroxytetradecanoyl)glucosamine + Lipid X <=> UDP + Lipid A disaccharide (R04606, EC 2.4.1.182). Catalysed by lipid-A-disaccharide synthase: lpxB (YPTB2990).
6) Lipid A disaccharide => 2,3,2'3'-Tetrakis(3-hydroxytetradecanoyl)-D-glucosaminyl-1,6-beta-D-glucosamine 1,4'-bisphosphate. ATP + Lipid A disaccharide <=> ADP + 2,3,2'3'-Tetrakis(3-hydroxytetradecanoyl)-D-glucosaminyl-1,6-beta-D-glucosamine 1,4'-bisphosphate (R04657, EC 2.7.1.130). Catalysed by tetraacyldisaccharide 4'-kinase: lpxK (YPTB1421).
7) 2,3,2'3'-Tetrakis(3-hydroxytetradecanoyl)-D-glucosaminyl-1,6-beta-D-glucosamine 1,4'-bisphosphate => 3-Deoxy-D-manno-octulosonyl-lipid IV(A). 2,3,2'3'-Tetrakis(3-hydroxytetradecanoyl)-D-glucosaminyl-1,6-beta-D-glucosamine 1,4'-bisphosphate + CMP-3-deoxy-D-manno-octulosonate <=> 3-Deoxy-D-manno-octulosonyl-lipid IV(A) + CMP (R04658, EC 2.4.99.12). Catalysed by 3-deoxy-D-manno-octulosonic-acid transferase: kdtA (YPTB0052).
8) 3-Deoxy-D-manno-octulosonyl-lipid IV(A) => KDO2-lipid IVA. 3-Deoxy-D-manno-octulosonyl-lipid IV(A) + CMP-3-deoxy-D-manno-octulosonate <=> KDO2-lipid IVA + CMP (R05074, EC 2.4.99.13). Catalysed by 3-deoxy-D-manno-octulosonic-acid transferase: kdtA.
9) KDO2-lipid IVA => Lauroyl-KDO2-lipid IV(A). Dodecanoyl-[acyl-carrier protein] + KDO2-lipid IVA <=> Lauroyl-KDO2-lipid IV(A) + Acyl-carrier protein (R05146, EC 2.3.1.241). Catalysed by Kdo2-lipid IVA lauroyltransferase/acyltransferase: htrB (YPTB2490).
10) Lauroyl-KDO2-lipid IV(A) => KDO2-lipid A. Tetradecanoyl-[acp] + Lauroyl-KDO2-lipid IV(A) <=> KDO2-lipid A + Acyl-carrier protein (R05075, EC 2.3.1.243). Catalysed by lauroyl-Kdo2-lipid IVA myristoyltransferase: msbB (YPTB2046).

[Further reactions]
1-Dephospho-KDO2-lipid A => 1-PEtN-KDO2-lipid A. Phosphatidylethanolamine + 1-Dephospho-KDO2-lipid A <=> Diacylglycerol + 1-PEtN-KDO2-lipid A (R12202, EC 2.7.8.43). Catalysed by lipid A ethanolaminephosphotransferase: YPTB2291.
Undecaprenyl phosphate alpha-L-Ara4N + 2,3,2'3'-Tetrakis(3-hydroxytetradecanoyl)-D-glucosaminyl-1,6-beta-D-glucosamine 1,4'-bisphosphate => Lipid IIA. Undecaprenyl phosphate alpha-L-Ara4N + 2,3,2'3'-Tetrakis(3-hydroxytetradecanoyl)-D-glucosaminyl-1,6-beta-D-glucosamine 1,4'-bisphosphate <=> Lipid IIA + di-trans,poly-cis-Undecaprenyl phosphate (R09773, EC 2.4.2.43). Catalysed by 4-amino-4-deoxy-L-arabinose transferase: pmrK (YPTB2326).
Lipid IIA => Lipid IIB. Palmitoylphosphatidylcholine + Lipid IIA <=> 2-Acyl-sn-glycero-3-phosphocholine + Lipid IIB (R12206, EC 2.3.1.251). Catalysed by lipid IVA palmitoyltransferase: YPTB1622.
2,3,2'3'-Tetrakis(3-hydroxytetradecanoyl)-D-glucosaminyl-1,6-beta-D-glucosamine 1,4'-bisphosphate => Lipid IVB. Palmitoylphosphatidylcholine + 2,3,2'3'-Tetrakis(3-hydroxytetradecanoyl)-D-glucosaminyl-1,6-beta-D-glucosamine 1,4'-bisphosphate <=> 2-Acyl-sn-glycero-3-phosphocholine + Lipid IVB (R12187, EC 2.3.1.251). Catalysed by lipid IVA palmitoyltransferase: YPTB1622.
Undecaprenyl phosphate alpha-L-Ara4N + Lipid IVB => Lipid IIB. Undecaprenyl phosphate alpha-L-Ara4N + Lipid IVB <=> Lipid IIB + di-trans,poly-cis-Undecaprenyl phosphate (R12207, EC 2.4.2.43). Catalysed by 4-amino-4-deoxy-L-arabinose transferase: pmrK.
Deacyl-lipid IVA => Deacyl-lipid IVB. Palmitoylphosphatidylcholine + Deacyl-lipid IVA <=> 2-Acyl-sn-glycero-3-phosphocholine + Deacyl-lipid IVB (R12200, EC 2.3.1.251). Catalysed by lipid IVA palmitoyltransferase: YPTB1622.
KDO2-lipid IVA => (9Z)-Hexadec-9-enoyl-KDO2-lipid IV(A). Hexadecenoyl-[acyl-carrier protein] + KDO2-lipid IVA <=> (9Z)-Hexadec-9-enoyl-KDO2-lipid IV(A) + Acyl-carrier protein (R10906, EC 2.3.1.242). Catalysed by KDO2-lipid IV(A) palmitoleoyltransferase: ddg (YPTB3597).
(9Z)-Hexadec-9-enoyl-KDO2-lipid IV(A) => Palmitoleoyl-myristoyl-KDO2-lipid A. Tetradecanoyl-[acp] + (9Z)-Hexadec-9-enoyl-KDO2-lipid IV(A) <=> Palmitoleoyl-myristoyl-KDO2-lipid A + Acyl-carrier protein (R12197, EC 2.3.1.243). Catalysed by lauroyl-Kdo2-lipid IVA myristoyltransferase: msbB.
Undecaprenyl phosphate alpha-L-Ara4N + KDO2-lipid A => alpha-Kdo-(2->4)-alpha-Kdo-(2->6)-[4-P-L-Ara4N]-lipid A. KDO2-lipid A + Undecaprenyl phosphate alpha-L-Ara4N <=> alpha-Kdo-(2->4)-alpha-Kdo-(2->6)-[4-P-L-Ara4N]-lipid A + di-trans,poly-cis-Undecaprenyl phosphate (R09781, EC 2.4.2.43). Catalysed by 4-amino-4-deoxy-L-arabinose transferase: pmrK.
KDO2-lipid A => KDO2-lipid A 1-diphosphate. di-trans,poly-cis-Undecaprenyl diphosphate + KDO2-lipid A <=> di-trans,poly-cis-Undecaprenyl phosphate + KDO2-lipid A 1-diphosphate (R11186, EC 2.7.4.29). Catalysed by Kdo2-lipid A phosphotransferase: YPTB1310.
KDO2-lipid A => PEtN-KDO2-lipid A. Phosphatidylethanolamine + KDO2-lipid A <=> 1,2-Diacyl-sn-glycerol + PEtN-KDO2-lipid A (R11204, EC 2.7.8.42). Catalysed by KDO II ethanolaminephosphotransferase: yhjW (YPTB3848).
KDO2-lipid A => KDO2-lipid A 1-(2-aminoethyl diphosphate). Phosphatidylethanolamine + KDO2-lipid A <=> Diacylglycerol + KDO2-lipid A 1-(2-aminoethyl diphosphate) (R11555, EC 2.7.8.43). Catalysed by lipid A ethanolaminephosphotransferase: YPTB2291.
KDO2-lipid A 1-(2-aminoethyl diphosphate) => KDO2-lipid A 1,4'-bis(2-aminoethyl diphosphate). Phosphatidylethanolamine + KDO2-lipid A 1-(2-aminoethyl diphosphate) <=> Diacylglycerol + KDO2-lipid A 1,4'-bis(2-aminoethyl diphosphate) (R11557, EC 2.7.8.43). Catalysed by lipid A ethanolaminephosphotransferase: YPTB2291.
KDO2-lipid A => C16-KDO2-lipid A. Palmitoylphosphatidylcholine + KDO2-lipid A <=> 2-Acyl-sn-glycero-3-phosphocholine + C16-KDO2-lipid A (R12211, EC 2.3.1.251). Catalysed by lipid IVA palmitoyltransferase: YPTB1622.
Octadecanoyl-[acyl-carrier protein] + H. pylori KDO2-lipid IVA <=> Stearoyl-KDO2-lipid IVA + Acyl-carrier protein (R12193, EC 2.3.1.-). Catalysed by Kdo2-lipid IVA lauroyltransferase/acyltransferase: htrB.
3-Deoxy-D-manno-octulosonyl-lipid IV(A) + CMP-3-deoxy-D-manno-octulosonate <=> Di[3-deoxy-D-manno-octulosonyl]-lipid IV(A) + CMP (R06285, EC 2.4.99.13). Catalysed by 3-deoxy-D-manno-octulosonic-acid transferase: kdtA.

[Other genes on the map]
rfaC (YPTB0053): lipopolysaccharide heptosyltransferase-1 [K02841; EC 2.4.99.23]
rfaF (YPTB0054): ADP-heptose--LPS heptosyltransferase II [K02843; EC 2.4.99.24]
YPTB0555: putative lipopolysaccharide core biosynthesis protein [K02849; EC 2.4.99.25]

This pathway is Lipopolysaccharide biosynthesis - Yersinia pseudotuberculosis IP 32953 (serotype I).
KEGG pathway yps00540
Class: Metabolism > Glycan biosynthesis and metabolism

[Modules complete in this genome]
KDO2-lipid A biosynthesis, Raetz pathway, LpxL-LpxM type (M00060)
